Pathway: Metabolic pathways - Salmonella enterica subsp. enterica serovar Enteritidis P125109 (part 9 of 10)
KEGG pathway set01100
Organism: Salmonella enterica subsp. enterica serovar Enteritidis P125109 (Prokaryotes > Bacteria > Enterobacteria > Salmonella)
Derived from the reference map by orthology, which does not show that the pathway is active here.

Further reactions:
Thiamine <=> Thiamin monophosphate. ATP + Thiamine <=> ADP + Thiamin monophosphate (R02134, EC 2.7.1.89). Catalysed by thiamine kinase: ycfN (SEN1841).
Thymine <=> Thymidine. Thymidine + Orthophosphate <=> Thymine + 2-Deoxy-D-ribose 1-phosphate (R01570, EC 2.4.2.2, 2.4.2.4). Catalysed by thymidine phosphorylase: deoA (SEN4329); purine/pyrimidine-nucleoside phosphorylase: yaiE.
Thymidine <=> dTMP. ATP + Thymidine <=> ADP + dTMP (R01567, EC 2.7.1.21). Catalysed by thymidine kinase: tdk (SEN1286).
dTTP <=> dTMP. dTTP + H2O <=> dTMP + Diphosphate (R11323, EC 3.6.1.9, 3.6.1.-). Catalysed by nucleoside triphosphate diphosphatase: mazG; nucleoside triphosphate pyrophosphatase: yhdE.
dTMP <=> Thymine. dTMP + H2O <=> Thymine + 2-Deoxy-D-ribose 1-phosphate (R12956, EC 3.2.2.10). Catalysed by pyrimidine/purine-5'-nucleotide nucleosidase: ygdH.
Thymidine <=> dTMP. dTMP + H2O <=> Thymidine + Orthophosphate (R01569, EC 3.1.3.5, 3.1.3.89, 3.1.3.-). Catalysed by 5'-nucleotidase: nagD; 5'/3'-nucleotidase: surE; 5'-nucleotidase: SEN1960; 5'-deoxynucleotidase: SEN2314; pyrimidine 5'-nucleotidase: yjjG; 5'-nucleotidase / UDP-sugar diphosphatase: ushA.
7,8-Diaminononanoate <=> 8-Amino-7-(carboxyamino)nonanoate. 7,8-Diaminononanoate + CO2 <=> 8-Amino-7-(carboxyamino)nonanoate (R12933, EC 6.3.3.3). Catalysed by dethiobiotin synthetase: bioD, ynfK.
3-Hydroxypimeloyl-CoA <=> 3-Oxopimeloyl-CoA. 3-Hydroxypimeloyl-CoA + NAD+ <=> 3-Oxopimeloyl-CoA + NADH + H+ (R05305, EC 1.1.1.35). Catalysed by 3-hydroxyacyl-CoA dehydrogenase / enoyl-CoA hydratase / 3-hydroxybutyryl-CoA epimerase: yfcX; 3-hydroxyacyl-CoA dehydrogenase / enoyl-CoA hydratase / 3-hydroxybutyryl-CoA epimerase / enoyl-CoA isomerase: fadB.
3-Oxopimeloyl-CoA <=> Glutaryl-CoA. 3-Oxopimeloyl-CoA + CoA <=> Glutaryl-CoA + Acetyl-CoA (R05586, EC 2.3.1.16). Catalysed by acetyl-CoA acyltransferase: yfcY, fadA.
Biotin <=> Biotinyl-5'-AMP. ATP + Biotin <=> Diphosphate + Biotinyl-5'-AMP (R01074, EC 6.3.4.15). Catalysed by BirA family transcriptional regulator, biotin operon repressor / biotin---[acetyl-CoA-carboxylase] ligase: birA (SEN3927).
Biotinyl-5'-AMP <=> Holo-[carboxylase]. Biotinyl-5'-AMP + Apo-[carboxylase] <=> AMP + Holo-[carboxylase] (R05145, EC 6.3.4.15). Catalysed by BirA family transcriptional regulator, biotin operon repressor / biotin---[acetyl-CoA-carboxylase] ligase: birA.
Allantoate <=> (S)-Ureidoglycine. Allantoate + H2O <=> (S)-Ureidoglycine + Ammonia + CO2 (R02423, EC 3.5.3.9). Catalysed by allantoate deiminase: allC (SEN0508).
(S)-Ureidoglycine <=> (S)-Ureidoglycolate. (S)-Ureidoglycine + H2O <=> (S)-Ureidoglycolate + Ammonia (R05554, EC 3.5.3.26). Catalysed by (S)-ureidoglycine aminohydrolase: ylbA (SEN0507).
(S)-Ureidoglycolate <=> Urea. (S)-Ureidoglycolate <=> Glyoxylate + Urea (R00776, EC 4.3.2.3). Catalysed by ureidoglycolate lyase: allA (SEN0496).
HCO3- <=> CO2. HCO3- + H+ <=> CO2 + H2O (R10092, EC 4.2.1.1). Catalysed by carbonic anhydrase: yadF (SEN0176).
(S)-Ureidoglycolate <=> Oxalureate. (S)-Ureidoglycolate + NAD+ <=> Oxalureate + NADH + H+ (R02935, EC 1.1.1.350). Catalysed by ureidoglycolate dehydrogenase (NAD+): allD (SEN0509).
(S)-Ureidoglycolate <=> Oxalureate. (S)-Ureidoglycolate + NADP+ <=> Oxalureate + NADPH + H+ (R02936, EC 1.1.1.154). Catalysed by ureidoglycolate dehydrogenase (NAD+): allD.
Starch <=> Dextrin. Starch <=> Dextrin + Maltose (R02112, EC 3.2.1.1). Catalysed by alpha-amylase: amyA (SEN1045), malS (SEN3486).
Maltodextrin <=> Maltose. Maltodextrin + H2O <=> Maltose (R11262, EC 3.2.1.1). Catalysed by alpha-amylase: amyA, malS.
Maltose <=> D-Glucose. Maltose + H2O <=> 2 D-Glucose (R00028, EC 3.2.1.20). Catalysed by alpha-glucosidase: malZ.
Maltose <=> D-Glucose. Amylose + n D-Glucose <=> n Maltose (R05196, EC 2.4.1.25). Catalysed by 4-alpha-glucanotransferase: malQ.
Tetrahydrobiopterin <=> 7,8-Dihydrobiopterin. Tetrahydrobiopterin + NADP+ <=> 7,8-Dihydrobiopterin + NADPH + H+ (R11765, EC 1.5.1.3). Catalysed by dihydrofolate reductase: folA.
O-Acetyl-L-serine <=> S-Sulfo-L-cysteine. O-Acetyl-L-serine + Thiosulfate <=> S-Sulfo-L-cysteine + Acetate (R03132, EC 2.5.1.144). Catalysed by S-sulfo-L-cysteine synthase (O-acetyl-L-serine-dependent): cysM (SEN2421).
Naringenin <=> Naringenin 7-O-beta-D-glucoside. Naringenin 7-O-beta-D-glucoside + H2O <=> Naringenin + beta-D-Glucose (R13081, EC 3.2.1.21). Catalysed by beta-glucosidase: bglX.
N-Acetylneuraminate <=> N-Acetyl-D-mannosamine. N-Acetylneuraminate <=> N-Acetyl-D-mannosamine + Pyruvate (R01811, EC 4.1.3.3). Catalysed by N-acetylneuraminate lyase: nanA (SEN3172).
(S)-4-Hydroxymandelonitrile <=> Dhurrin. Dhurrin + H2O <=> (S)-4-Hydroxymandelonitrile + beta-D-Glucose (R10035, EC 3.2.1.21). Catalysed by beta-glucosidase: bglX.
Reduced FMN <=> Prenylated FMNH2. Dimethylallyl phosphate + Reduced FMN <=> Prenylated FMNH2 + Orthophosphate (R11225, EC 2.5.1.129). Catalysed by flavin prenyltransferase: ubiX, SEN2760.
2-Hydroxyhepta-2,4-dienedioate <=> 2,4-Dihydroxyhept-2-enedioate. 2-Hydroxyhepta-2,4-dienedioate + H2O <=> 2,4-Dihydroxyhept-2-enedioate (R06897, EC 4.2.1.-). Catalysed by 2-oxo-hept-3-ene-1,7-dioate hydratase: hpaH (SEN0969).
2-Oxohept-3-enedioate <=> 2,4-Dihydroxyhept-2-enedioate. 2-Oxohept-3-enedioate + H2O <=> 2,4-Dihydroxyhept-2-enedioate (R04132, EC 4.2.1.-). Catalysed by 2-oxo-hept-3-ene-1,7-dioate hydratase: hpaH.
L-Ribulose 5-phosphate <=> L-Ribulose. ATP + L-Ribulose <=> ADP + L-Ribulose 5-phosphate (R02439, EC 2.7.1.16). Catalysed by L-ribulokinase: araB.
S-(Hydroxymethyl)glutathione <=> S-Formylglutathione. S-(Hydroxymethyl)glutathione + NAD+ <=> S-Formylglutathione + NADH + H+ (R06983, EC 1.1.1.284). Catalysed by S-(hydroxymethyl)glutathione dehydrogenase / alcohol dehydrogenase: SEN1425.
S-Formylglutathione <=> Formate. S-Formylglutathione + H2O <=> Formate + Glutathione (R00527, EC 3.1.2.12). Catalysed by S-formylglutathione hydrolase: yeiG (SEN2187).
Trimethylamine <=> Trimethylamine N-oxide. Trimethylamine + 2 Ferricytochrome c + H2O <=> Trimethylamine N-oxide + 2 Ferrocytochrome c + 2 H+ (R02560, EC 1.7.2.3). Catalysed by trimethylamine-N-oxide reductase (cytochrome c): torA (SEN3638).
Molybdoenzyme molybdenum cofactor <=> Guanylyl molybdenum cofactor. Molybdoenzyme molybdenum cofactor + GTP <=> Guanylyl molybdenum cofactor + Diphosphate (R11581, EC 2.7.7.77). Catalysed by molybdenum cofactor guanylyltransferase: mobA (SEN3783).
5-Oxoproline <=> L-Glutamate. ATP + 5-Oxoproline + 2 H2O <=> ADP + Orthophosphate + L-Glutamate (R00251, EC 3.5.2.9). Catalysed by 5-oxoprolinase (ATP-hydrolysing) subunit A: ybgL (SEN0677); 5-oxoprolinase (ATP-hydrolysing) subunit B: ybgJ (SEN0675); 5-oxoprolinase (ATP-hydrolysing) subunit C: ybgK (SEN0676).
Propanoate <=> Propanoyl-CoA. ATP + Propanoate + CoA <=> AMP + Diphosphate + Propanoyl-CoA (R00925, EC 6.2.1.1, 6.2.1.17). Catalysed by acetyl-CoA synthetase: acs; propionyl-CoA synthetase: prpE (SEN0354).
Propanoate <=> Propanoyl phosphate. ATP + Propanoate <=> ADP + Propanoyl phosphate (R01353, EC 2.7.2.1, 2.7.2.15). Catalysed by acetate kinase: ackA; propionate kinase: tdcD (SEN3083); propionate kinase: pduW (SEN2055).
D-Tagatose 6-phosphate <=> D-Tagatose 1,6-bisphosphate. D-Tagatose 6-phosphate + ATP <=> D-Tagatose 1,6-bisphosphate + ADP (R03236, EC 2.7.1.11). Catalysed by 6-phosphofructokinase 1: pfkA; 6-phosphofructokinase 2: pfkB.
D-Tagatose 1,6-bisphosphate <=> D-Glyceraldehyde 3-phosphate. D-Tagatose 1,6-bisphosphate <=> Glycerone phosphate + D-Glyceraldehyde 3-phosphate (R01069, EC 4.1.2.40). Catalysed by tagatose 1,6-diphosphate aldolase GatY/KbaY: SEN3091; D-tagatose-1,6-bisphosphate aldolase subunit GatZ/KbaZ: SEN3092.
D-Tagatose 6-phosphate <=> D-Tagatose 1,6-bisphosphate. CTP + D-Tagatose 6-phosphate <=> CDP + D-Tagatose 1,6-bisphosphate (R03237, EC 2.7.1.11). Catalysed by 6-phosphofructokinase 1: pfkA; 6-phosphofructokinase 2: pfkB.
D-Tagatose 6-phosphate <=> D-Tagatose 1,6-bisphosphate. UTP + D-Tagatose 6-phosphate <=> UDP + D-Tagatose 1,6-bisphosphate (R03238, EC 2.7.1.11). Catalysed by 6-phosphofructokinase 1: pfkA; 6-phosphofructokinase 2: pfkB.
D-Tagatose 6-phosphate <=> D-Tagatose 1,6-bisphosphate. ITP + D-Tagatose 6-phosphate <=> IDP + D-Tagatose 1,6-bisphosphate (R03239, EC 2.7.1.11). Catalysed by 6-phosphofructokinase 1: pfkA; 6-phosphofructokinase 2: pfkB.
myo-Inositol 4-phosphate <=> myo-Inositol. myo-Inositol 4-phosphate + H2O <=> myo-Inositol + Orthophosphate (R01186, EC 3.1.3.25). Catalysed by myo-inositol-1(or 4)-monophosphatase: suhB.
Glycerone <=> Glycerol. Glycerol + NAD+ <=> Glycerone + NADH + H+ (R01034, EC 1.1.1.6). Catalysed by glycerol dehydrogenase: SEN3354, gldA (SEN3902).
4-Aminobutyraldehyde <=> 4-Aminobutanoate. 4-Aminobutyraldehyde + NAD+ + H2O <=> 4-Aminobutanoate + NADH + H+ (R02549, EC 1.2.1.19). Catalysed by aminobutyraldehyde dehydrogenase: ydcW.
Putrescine <=> N-Acetylputrescine. Acetyl-CoA + Putrescine <=> CoA + N-Acetylputrescine (R01154, EC 2.3.1.57). Catalysed by diamine N-acetyltransferase: speG (SEN1548).
Putrescine <=> 4-Aminobutyraldehyde. Putrescine + 2-Oxoglutarate <=> 4-Aminobutyraldehyde + L-Glutamate (R01155, EC 2.6.1.82). Catalysed by putrescine aminotransferase: oat.
3,4-Dihydroxymandelaldehyde <=> 3,4-Dihydroxyphenylethyleneglycol. 3,4-Dihydroxyphenylethyleneglycol + NAD+ <=> 3,4-Dihydroxymandelaldehyde + NADH + H+ (R04880, EC 1.1.1.1). Catalysed by alcohol dehydrogenase: SEN3835; S-(hydroxymethyl)glutathione dehydrogenase / alcohol dehydrogenase: SEN1425; acetaldehyde dehydrogenase / alcohol dehydrogenase: adhE; alcohol dehydrogenase, propanol-preferring: adhP.
Creatinine <=> N-Methylhydantoin. Creatinine + H2O <=> N-Methylhydantoin + Ammonia (R02922, EC 3.5.4.21). Catalysed by cytosine/creatinine deaminase: SEN3167.
L-Glutamate 5-semialdehyde <=> L-Glutamate. L-Glutamate 5-semialdehyde + NAD+ + H2O <=> L-Glutamate + NADH + H+ (R00245, EC 1.2.1.88). Catalysed by RHH-type transcriptional regulator, proline utilization regulon repressor / proline dehydrogenase / delta 1-pyrroline-5-carboxylate dehydrogenase: SEN0986A.
3'-Phosphoadenylyl sulfate <=> Adenylyl sulfate. 3'-Phosphoadenylyl sulfate + H2O <=> Adenylyl sulfate + Orthophosphate (R00508, EC 3.1.3.7). Catalysed by 3'(2'), 5'-bisphosphate nucleotidase: cysQ (SEN4172).
Galactitol <=> Galactitol 1-phosphate. Galactitol + Protein N(pi)-phospho-L-histidine <=> Galactitol 1-phosphate + Protein histidine (R05570, EC 2.7.1.200). Catalysed by galactitol PTS system EIIA component: SEN1440, SEN3093; galactitol PTS system EIIB component: SEN1443, SEN3094; galactitol PTS system EIIC component: SEN1442, SEN3095.
Galactitol 1-phosphate <=> D-Tagatose 6-phosphate. Galactitol 1-phosphate + NAD+ <=> D-Tagatose 6-phosphate + NADH + H+ (R05571, EC 1.1.1.251). Catalysed by galactitol-1-phosphate 5-dehydrogenase: SEN3096.
D-Galactose <=> D-Tagatose (R13545, EC 5.3.1.4). Catalysed by L-arabinose isomerase: araA.
Raffinose <=> Sucrose. Raffinose + H2O <=> D-Galactose + Sucrose (R01103, EC 3.2.1.22). Catalysed by alpha-galactosidase: melA (SEN4069).
Melibiose <=> D-Glucose. Melibiose + H2O <=> D-Galactose + D-Glucose (R01101, EC 3.2.1.22). Catalysed by alpha-galactosidase: melA.
D-Gal alpha 1->6D-Gal alpha 1->6D-Glucose <=> D-Galactose. D-Gal alpha 1->6D-Gal alpha 1->6D-Glucose + H2O <=> D-Galactose + Melibiose (R05549, EC 3.2.1.22). Catalysed by alpha-galactosidase: melA.
Raffinose <=> Stachyose. Stachyose + H2O <=> Raffinose + D-Galactose (R03634, EC 3.2.1.22). Catalysed by alpha-galactosidase: melA.
sn-Glycerol 3-phosphate <=> Glycerone phosphate. sn-Glycerol 3-phosphate + NAD+ <=> Glycerone phosphate + NADH + H+ (R00842, EC 1.1.1.94). Catalysed by glycerol-3-phosphate dehydrogenase (NAD(P)+): gpsA (SEN3522).
sn-Glycerol 3-phosphate <=> Glycerone phosphate. sn-Glycerol 3-phosphate + NADP+ <=> Glycerone phosphate + NADPH + H+ (R00844, EC 1.1.1.94). Catalysed by glycerol-3-phosphate dehydrogenase (NAD(P)+): gpsA.
sn-Glycerol 3-phosphate <=> Glycerol. ATP + Glycerol <=> ADP + sn-Glycerol 3-phosphate (R00847, EC 2.7.1.30). Catalysed by glycerol kinase: glpK (SEN3876).
sn-Glycerol 3-phosphate <=> Glycerone phosphate. sn-Glycerol 3-phosphate + FAD <=> Glycerone phosphate + FADH2 (R00848, EC 1.1.5.3). Catalysed by glycerol-3-phosphate dehydrogenase: glpA (SEN2266), glpD (SEN3351); glycerol-3-phosphate dehydrogenase subunit B: glpB (SEN2267); glycerol-3-phosphate dehydrogenase subunit C: glpC (SEN2268).
sn-Glycerol 3-phosphate <=> 1-Acyl-sn-glycerol 3-phosphate. Acyl phosphate + sn-Glycerol 3-phosphate <=> 1-Acyl-sn-glycerol 3-phosphate + Orthophosphate (R12241, EC 2.3.1.275). Catalysed by acyl phosphate:glycerol-3-phosphate acyltransferase: ygiH (SEN3049).
1-Organyl-2-lyso-sn-glycero-3-phosphocholine <=> 1-Radyl-2-acyl-sn-glycero-3-phosphocholine. 1-Radyl-2-acyl-sn-glycero-3-phosphocholine + H2O <=> 1-Organyl-2-lyso-sn-glycero-3-phosphocholine + Carboxylate (R07387, EC 3.1.1.4). Catalysed by phospholipase A1/A2: pldA.
1,2-Diacyl-sn-glycerol <=> Phosphatidate. ATP + 1,2-Diacyl-sn-glycerol <=> ADP + Phosphatidate (R02240, EC 2.7.1.107). Catalysed by diacylglycerol kinase (ATP): dgkA (SEN4005).
N-Acetyl-D-glucosamine 6-phosphate <=> D-Glucosamine 6-phosphate. N-Acetyl-D-glucosamine 6-phosphate + H2O <=> D-Glucosamine 6-phosphate + Acetate (R02059, EC 3.5.1.25). Catalysed by N-acetylglucosamine-6-phosphate deacetylase: nagA (SEN0647).
N-Acetyl-D-glucosamine 6-phosphate <=> N-Acetyl-D-mannosamine 6-phosphate (R02087, EC 5.1.3.9). Catalysed by N-acylglucosamine-6-phosphate 2-epimerase: SEN0990, nanE (SEN3170).
N-Acetyl-D-glucosamine 6-phosphate <=> N-Acetylmuramic acid 6-phosphate. (R)-Lactate + N-Acetyl-D-glucosamine 6-phosphate <=> N-Acetylmuramic acid 6-phosphate + H2O (R08555, EC 4.2.1.126). Catalysed by N-acetylmuramic acid 6-phosphate etherase: SEN2551.
Ethylene glycol <=> Glycolaldehyde. Ethylene glycol + NAD+ <=> Glycolaldehyde + NADH + H+ (R01781, EC 1.1.1.77). Catalysed by lactaldehyde reductase: fucO (SEN2818).
Lactosylceramide <=> Globotriaosylceramide. H2O + Globotriaosylceramide <=> D-Galactose + Lactosylceramide (R05961, EC 3.2.1.22). Catalysed by alpha-galactosidase: melA.
5-Dehydro-4-deoxy-D-glucuronate <=> (4S)-4,6-Dihydroxy-2,5-dioxohexanoate (R04383, EC 5.3.1.17). Catalysed by 4-deoxy-L-threo-5-hexosulose-uronate ketol-isomerase: kduI (SEN2861).
Ethanolamine <=> Acetaldehyde. Ethanolamine <=> Acetaldehyde + Ammonia (R00749, EC 4.3.1.7). Catalysed by ethanolamine ammonia-lyase large subunit: eutB (SEN2438); ethanolamine ammonia-lyase small subunit: eutC (SEN2437); ethanolamine utilization protein EutA: eutA (SEN2439).
CDP-diacylglycerol <=> Phosphatidylglycerophosphate. CDP-diacylglycerol + sn-Glycerol 3-phosphate <=> CMP + Phosphatidylglycerophosphate (R01801, EC 2.7.8.5). Catalysed by CDP-diacylglycerol---glycerol-3-phosphate 3-phosphatidyltransferase: pgsA (SEN1061).
Phosphatidylglycerophosphate <=> Phosphatidylglycerol. Phosphatidylglycerophosphate + H2O <=> Phosphatidylglycerol + Orthophosphate (R02029, EC 3.1.3.27). Catalysed by phosphatidylglycerophosphatase A: pgpA (SEN0402); phosphatidylglycerophosphatase B: pgpB (SEN1323).
Cardiolipin <=> Phosphatidylglycerol. 2 Phosphatidylglycerol <=> Cardiolipin + Glycerol (R07390, EC 2.7.8.-). Catalysed by cardiolipin synthase A/B: ybhO (SEN0758), cls (SEN1295).
Cardiolipin <=> Phosphatidylglycerol. Phosphatidylglycerol + Phosphatidylethanolamine <=> Cardiolipin + Ethanolamine (R11062, EC 2.7.8.-). Catalysed by cardiolipin synthase C: ymdC (SEN1900).
D-Glucose 6-phosphate <=> D-Glucose. ATP + D-Glucose <=> ADP + D-Glucose 6-phosphate (R00299, EC 2.7.1.2). Catalysed by glucokinase: glk.
D-Glucose 6-phosphate <=> D-Fructose 6-phosphate (R00771, EC 5.3.1.9). Catalysed by glucose-6-phosphate isomerase: pgi.
D-Ornithine <=> Putrescine. D-Ornithine <=> Putrescine + CO2 (R12304, EC 4.1.1.116). Catalysed by D-ornithine/D-lysine decarboxylase: SEN2342.
Glutathione <=> Cys-Gly. Glutathione + H2O <=> Cys-Gly + L-Glutamate (R00494, EC 3.4.19.13). Catalysed by gamma-glutamyltranspeptidase / glutathione hydrolase: ggt (SEN3374).
Cys-Gly <=> Glycine + L-Cysteine. Cys-Gly + H2O <=> L-Cysteine + Glycine (R00899, EC 3.4.11.1, 3.4.11.2, 3.4.11.23, 3.4.13.-). Catalysed by leucyl aminopeptidase: pepA (SEN4230); aminopeptidase N: pepN (SEN0922); dipeptidase D: pepD (SEN0299); PepB aminopeptidase: pepB (SEN2516).
Glutathione <=> (5-L-Glutamyl)-L-amino acid. Glutathione + L-Amino acid <=> Cys-Gly + (5-L-Glutamyl)-L-amino acid (R01262, EC 2.3.2.2). Catalysed by gamma-glutamyltranspeptidase / glutathione hydrolase: ggt.
Glutathione <=> R-S-Glutathione. RX + Glutathione <=> Halide + R-S-Glutathione (R03522, EC 2.5.1.18). Catalysed by glutathione S-transferase: yliJ (SEN0808), gst (SEN1596), yfcF (SEN2330), SEN4037.
R-S-Glutathione <=> R-S-Cysteinylglycine. R-S-Glutathione + H2O <=> R-S-Cysteinylglycine + L-Glutamate (R03916, EC 2.3.2.2). Catalysed by gamma-glutamyltranspeptidase / glutathione hydrolase: ggt.
R-S-Cysteinylglycine <=> S-Substituted L-cysteine. R-S-Cysteinylglycine + H2O <=> S-Substituted L-cysteine + Glycine (R04951, EC 3.4.11.1, 3.4.11.2, 3.4.11.23, 3.4.13.-). Catalysed by leucyl aminopeptidase: pepA; aminopeptidase N: pepN; dipeptidase D: pepD; PepB aminopeptidase: pepB.
Glutathione disulfide <=> Glutathione. 2 Glutathione + NADP+ <=> Glutathione disulfide + NADPH + H+ (R00115, EC 1.8.1.7). Catalysed by glutathione reductase (NADPH): gor (SEN3420).
Glutathione disulfide <=> Glutathione. Hydrogen peroxide + 2 Glutathione <=> Glutathione disulfide + 2 H2O (R00274, EC 1.11.1.9). Catalysed by glutathione peroxidase: btuE (SEN1703).
Tetrathionate <=> Thiosulfate. Tetrathionate + 2 e- <=> 2 Thiosulfate (R10150). Catalysed by tetrathionate reductase subunit A: ttrA (SEN1662); tetrathionate reductase subunit B: ttrB (SEN1660); tetrathionate reductase subunit C: ttrC (SEN1661).
L-Fucose <=> L-Fuculose (R03163, EC 5.3.1.25, 5.3.1.3). Catalysed by L-fucose/D-arabinose isomerase: fucI (SEN2820).
L-Fuculose <=> L-Fuculose 1-phosphate. ATP + L-Fuculose <=> ADP + L-Fuculose 1-phosphate (R03241, EC 2.7.1.51). Catalysed by L-fuculokinase: fucK (SEN2821).
L-Fuculose 1-phosphate <=> Glycerone phosphate. L-Fuculose 1-phosphate <=> Glycerone phosphate + (S)-Lactaldehyde (R02262, EC 4.1.2.17). Catalysed by L-fuculose-phosphate aldolase: fucA.
Peptide <=> L-Proline. Peptide + H2O <=> L-Proline + Peptide (R00135, EC 3.4.11.5). Catalysed by proline iminopeptidase: orf32 (SEN1665).
(R,R)-Tartaric acid <=> Oxaloacetate. (R,R)-Tartaric acid <=> Oxaloacetate + H2O (R00339, EC 4.2.1.32). Catalysed by L(+)-tartrate dehydratase alpha subunit: SEN3188; L(+)-tartrate dehydratase beta subunit: SEN3187.
4-Hydroxy-2-oxoglutarate <=> Glyoxylate. 4-Hydroxy-2-oxoglutarate <=> Pyruvate + Glyoxylate (R00470, EC 4.1.3.42). Catalysed by 2-dehydro-3-deoxyphosphogluconate aldolase / (4S)-4-hydroxy-2-oxoglutarate aldolase: eda.
L-Asparagine <=> L-Aspartate. ATP + L-Aspartate + Ammonia <=> AMP + Diphosphate + L-Asparagine (R00483, EC 6.3.1.1). Catalysed by aspartate--ammonia ligase: asnA (SEN3691).
L-Asparagine <=> L-Aspartate. L-Asparagine + H2O <=> L-Aspartate + Ammonia (R00485, EC 3.5.1.1). Catalysed by L-asparaginase: ansA (SEN1749), ansB (SEN2949), SEN3421; L-asparaginase / beta-aspartyl-peptidase: ybiK (SEN0793).
L-Asparagine <=> L-Aspartate. ATP + L-Aspartate + L-Glutamine + H2O <=> AMP + Diphosphate + L-Asparagine + L-Glutamate (R00578, EC 6.3.5.4). Catalysed by asparagine synthase (glutamine-hydrolysing): asnB (SEN0644).
ITP <=> IDP. ITP + H2O <=> IDP + Orthophosphate (R00719, EC 3.6.1.73). Catalysed by inosine/xanthosine triphosphatase: yjjX (SEN4340).
ITP <=> IMP. ITP + H2O <=> IMP + Diphosphate (R00720, EC 3.6.1.66). Catalysed by XTP/dITP diphosphohydrolase: yggV; nucleoside triphosphate diphosphatase: mazG.
ITP <=> IDP. ATP + IDP <=> ADP + ITP (R00722, EC 2.7.4.6). Catalysed by nucleoside-diphosphate kinase: ndk.
Ethanol <=> Acetaldehyde. Ethanol + NADP+ <=> Acetaldehyde + NADPH + H+ (R00746, EC 1.1.1.2). Catalysed by alcohol/geraniol dehydrogenase (NADP+): yjgB (SEN4239).
Ethanol <=> Acetaldehyde. Ethanol + NAD+ <=> Acetaldehyde + NADH + H+ (R00754, EC 1.1.1.1). Catalysed by alcohol dehydrogenase: SEN3835; S-(hydroxymethyl)glutathione dehydrogenase / alcohol dehydrogenase: SEN1425; alcohol dehydrogenase: eutG (SEN2441); acetaldehyde dehydrogenase / alcohol dehydrogenase: adhE; alcohol dehydrogenase, propanol-preferring: adhP.
D-Sorbitol <=> D-Fructose. D-Sorbitol + NAD+ <=> D-Fructose + NADH + H+ (R00875, EC 1.1.1.14). Catalysed by L-iditol 2-dehydrogenase: SEN1756.
D-Ribose <=> D-Ribose 5-phosphate. ATP + D-Ribose <=> ADP + D-Ribose 5-phosphate (R01051, EC 2.7.1.15). Catalysed by ribokinase: SEN3609, rbsK (SEN3699).
ADP-ribose <=> D-Ribose 5-phosphate. ADP-ribose + H2O <=> AMP + D-Ribose 5-phosphate (R01054, EC 3.6.1.13, 3.6.1.-). Catalysed by ADP-ribose diphosphatase: yqiE (SEN3028); ADP compounds hydrolase: yrfE (SEN3320).
Butanal <=> Butanoyl-CoA. Butanal + CoA + NAD+ <=> Butanoyl-CoA + NADH + H+ (R01172, EC 1.2.1.10). Catalysed by acetaldehyde dehydrogenase / alcohol dehydrogenase: adhE.
2-Oxosuccinamate <=> Oxaloacetate. 2-Oxosuccinamate + H2O <=> Oxaloacetate + Ammonia (R00348, EC 3.5.1.3). Catalysed by omega-amidase: yafV.
Acyl-[acyl-carrier protein] <=> trans-2,3-Dehydroacyl-[acyl-carrier protein]. Acyl-[acyl-carrier protein] + NADP+ <=> trans-2,3-Dehydroacyl-[acyl-carrier protein] + NADPH + H+ (R01404, EC 1.3.1.10). Catalysed by enoyl-[acyl-carrier protein] reductase I: fabI.
5-Methylcytosine <=> Thymine. 5-Methylcytosine + H2O <=> Thymine + Ammonia (R01411, EC 3.5.4.1). Catalysed by cytosine/creatinine deaminase: SEN3167.
2-Dehydro-3-deoxy-D-xylonate <=> Pyruvate. 2-Dehydro-3-deoxy-D-xylonate <=> Pyruvate + Glycolaldehyde (R01782, EC 4.1.2.28). Catalysed by 2-dehydro-3-deoxy-D-pentonate aldolase: SEN3356.
D-Xylose <=> D-Xylulose (R01432, EC 5.3.1.5). Catalysed by xylose isomerase: xylA.
Cob(I)alamin <=> Cobamide coenzyme. ATP + Cob(I)alamin <=> Triphosphate + Cobamide coenzyme (R01492, EC 2.5.1.154, 2.5.1.17). Catalysed by ethanolamine utilization cobalamin adenosyltransferase: eutT (SEN2447); cob(I)alamin adenosyltransferase: btuR.
Deoxycytidine <=> dCMP. dCMP + H2O <=> Deoxycytidine + Orthophosphate (R01664, EC 3.1.3.5, 3.1.3.89, 3.1.3.-). Catalysed by 5'-nucleotidase: nagD; 5'/3'-nucleotidase: surE; 5'-nucleotidase: SEN1960; 5'-deoxynucleotidase: SEN2314; pyrimidine 5'-nucleotidase: yjjG; 5'-nucleotidase / UDP-sugar diphosphatase: ushA.
Butanoic acid <=> Butanoyl-CoA. Butanoyl-CoA + Acetate <=> Butanoic acid + Acetyl-CoA (R01179, EC 2.8.3.8). Catalysed by acetate CoA-transferase: ydiF.
Pyridoxal <=> Pyridoxamine. Pyridoxamine + H2O + Oxygen <=> Pyridoxal + Ammonia + Hydrogen peroxide (R01710, EC 1.4.3.5). Catalysed by pyridoxamine 5'-phosphate oxidase: pdxH.
Pyridoxal <=> Pyridoxine. Pyridoxine + Oxygen <=> Pyridoxal + Hydrogen peroxide (R01711, EC 1.4.3.5). Catalysed by pyridoxamine 5'-phosphate oxidase: pdxH.
(R)-S-Lactoylglutathione <=> (R)-Lactate. (R)-S-Lactoylglutathione + H2O <=> Glutathione + (R)-Lactate (R01736, EC 3.1.2.6). Catalysed by hydroxyacylglutathione hydrolase: gloB (SEN0263), ycbL (SEN0901).
2-Keto-D-gluconic acid <=> D-Gluconic acid. D-Gluconic acid + NADP+ <=> 2-Keto-D-gluconic acid + NADPH + H+ (R01739, EC 1.1.1.215). Catalysed by glyoxylate/hydroxypyruvate/2-ketogluconate reductase: yiaE.
O-Acetyl-L-homoserine <=> L-Homoserine. Acetyl-CoA + L-Homoserine <=> CoA + O-Acetyl-L-homoserine (R01776, EC 2.3.1.31). Catalysed by homoserine O-succinyltransferase/O-acetyltransferase: metA.
Quinate <=> 3-Dehydroquinate. Quinate + NAD+ <=> 3-Dehydroquinate + NADH + H+ (R01872, EC 1.1.1.282). Catalysed by quinate/shikimate dehydrogenase: ydiB.
Glutathionylspermidine <=> Spermidine + Glutathione. ATP + Glutathione + Spermidine <=> ADP + Orthophosphate + Glutathionylspermidine (R01917, EC 6.3.1.8). Catalysed by glutathionylspermidine amidase/synthetase: gsp (SEN2982).
Glutathionylspermidine <=> Spermidine + Glutathione. Glutathionylspermidine + H2O <=> Glutathione + Spermidine (R01918, EC 3.5.1.78). Catalysed by glutathionylspermidine amidase/synthetase: gsp.
O-Acetyl-L-homoserine <=> L-Homocysteine. O-Acetyl-L-homoserine + Thiosulfate + Thioredoxin + H+ <=> L-Homocysteine + Sulfite + Thioredoxin disulfide + Acetate (R02026). Catalysed by cystathionine gamma-synthase: metB.
Mannitol <=> D-Mannitol 1-phosphate. D-Mannitol 1-phosphate + H2O <=> Mannitol + Orthophosphate (R02167, EC 3.1.3.22). Catalysed by mannitol-1-/sugar-/sorbitol-6-phosphatase: yfbT (SEN2316); mannitol-1-/sugar-/sorbitol-6-/2-deoxyglucose-6-phosphatase: yniC (SEN1721).
D-Mannitol 1-phosphate <=> D-Fructose 6-phosphate. D-Mannitol 1-phosphate + NAD+ <=> D-Fructose 6-phosphate + NADH + H+ (R00758, EC 1.1.1.17). Catalysed by mannitol-1-phosphate 5-dehydrogenase: mtlD (SEN3508).
Propane-1,2-diol <=> (S)-Lactaldehyde. Propane-1,2-diol + NAD+ <=> (S)-Lactaldehyde + NADH + H+ (R02257, EC 1.1.1.77). Catalysed by lactaldehyde reductase: fucO.
(S)-Lactaldehyde <=> Methylglyoxal. (S)-Lactaldehyde + NAD+ <=> Methylglyoxal + NADH + H+ (R10715, EC 1.1.1.6). Catalysed by glycerol dehydrogenase: SEN3354, gldA.
Arachidonate <=> Phosphatidylcholine. Phosphatidylcholine + H2O <=> 1-Acyl-sn-glycero-3-phosphocholine + Arachidonate (R01317, EC 3.1.1.4). Catalysed by phospholipase A1/A2: pldA.
Nicotinamide-beta-riboside <=> Nicotinamide. Nicotinamide-beta-riboside + Orthophosphate <=> Nicotinamide + alpha-D-Ribose 1-phosphate (R02294, EC 2.4.2.1). Catalysed by purine-nucleoside phosphorylase: xapA; purine-nucleoside phosphorylase: deoD.
Nicotinamide-beta-riboside <=> Nicotinamide D-ribonucleotide. Nicotinamide D-ribonucleotide + H2O <=> Nicotinamide-beta-riboside + Orthophosphate (R02323, EC 3.1.3.5). Catalysed by 5'-nucleotidase: nagD; 5'/3'-nucleotidase: surE; 5'-nucleotidase / UDP-sugar diphosphatase: ushA.
Nicotinamide D-ribonucleotide <=> NAD+. NAD+ + H2O <=> AMP + Nicotinamide D-ribonucleotide (R00103, EC 3.6.1.22, 3.6.1.9). Catalysed by NAD+ diphosphatase: yjaD; nucleoside triphosphate diphosphatase: mazG.
Nicotinamide D-ribonucleotide <=> NAD+. ATP + Nicotinamide D-ribonucleotide <=> Diphosphate + NAD+ (R00137, EC 2.7.7.1, 2.7.7.18). Catalysed by nicotinate-nucleotide adenylyltransferase: nadD; HTH-type transcriptional regulator, transcriptional repressor of NAD biosynthesis genes: nadR.
Nicotinamide D-ribonucleotide <=> Nicotinate D-ribonucleotide. Nicotinamide D-ribonucleotide + H2O <=> Nicotinate D-ribonucleotide + Ammonia (R02322, EC 3.5.1.42). Catalysed by nicotinamide-nucleotide amidase: ygaD (SEN2671).
